# Cardiolipin Biosynthesis CL(15:0/i-15:0/16:0/20:0) (SMP0663372)

Organism: Rattus norvegicus
Category: Metabolite Pathway / Metabolic
Propagated by homology from SMP0222859

## Summary
Cardiolipin (CL) is an important component of the inner mitochondrial membrane where it constitutes about 20% of the total lipid composition. It is essential for the optimal function of numerous enzymes that are involved in mitochondrial energy metabolism (Wikipedia). Cardiolipin biosynthesis occurs mainly in the mitochondria, but there also exists an alternative synthesis route for CDP-diacylglycerol that takes place in the endoplasmic reticulum. This second route may supplement this pathway. All membrane-localized enzymes are coloured dark green in the image. First, dihydroxyacetone phosphate (or glycerone phosphate) from glycolysis is used by the cytosolic enzyme glycerol-3-phosphate dehydrogenase [NAD(+)] to synthesize sn-glycerol 3-phosphate. Second, the mitochondrial outer membrane enzyme glycerol-3-phosphate acyltransferase esterifies an acyl-group to the sn-1 position of sn-glycerol 3-phosphate to form 1-acyl-sn-glycerol 3-phosphate (lysophosphatidic acid or LPA). Third, the enzyme 1-acyl-sn-glycerol-3-phosphate acyltransferase converts LPA into phosphatidic acid (PA or 1,2-diacyl-sn-glycerol 3-phosphate) by esterifying an acyl-group to the sn-2 position of the glycerol backbone. PA is then transferred to the inner mitochondrial membrane to continue cardiolipin synthesis. Fourth, magnesium-dependent phosphatidate cytidylyltransferase catalyzes the conversion of PA into CDP-diacylglycerol. Fifth, CDP-diacylglycerol--glycerol-3-phosphate 3-phosphatidyltransferase synthesizes phosphatidylglycerophosphate (PGP). Sixth, phosphatidylglycerophosphatase and protein-tyrosine phosphatase dephosphorylates PGP to form phosphatidylglycerol (PG). Last, cardiolipin synthase catalyzes the synthesis of cardiolipin by transferring a phosphatidyl group from a second CDP-diacylglycerol to PG. It requires a divalent metal cation cofactor.

## References
PMID 15057822, PMID 22673903, PMID 15489334, PMID 15632090